Cardiolipin Biosynthesis CL(8:0/21:0/i-24:0/25:0) (SMP0338796)

Organism: Mus musculus
Category: Metabolite Pathway / Metabolic

Reactions among these elements
1. Dihydroxyacetone phosphate + NADH => Glycerol 3-phosphate + NAD; enzyme: Glycerol-3-phosphate dehydrogenase [NAD(+)], cytoplasmic (Gpd1)
2. Octanoyl-CoA + Glycerol 3-phosphate => Coenzyme A + LysoPA(8:0/0:0); enzyme: Glycerol-3-phosphate acyltransferase (Gpam)

Proteins
Glycerol-3-phosphate dehydrogenase [NAD(+)], cytoplasmic (Gpd1, P13707); Glycerol-3-phosphate dehydrogenase [NAD(+)], cytoplasmic (Gpd1, Q5DTS5); 1-Acyl-sn-glycerol-3-phosphate acyltransferase epsilon (Agpat5, Q9D1E8); 1-acyl-sn-glycerol-3-phosphate acyltransferase epsilon (Agpat5, Q8CGN6); Phosphatidate cytidylyltransferase 2 (Cds2, Q99L43); Phosphatidate cytidylyltransferase 2 (Cds2, Q6NSU1); CDP-diacylglycerol--glycerol-3-phosphate 3-phosphatidyltransferase, mitochondrial (Pgs1, Q8BHF7); CDP-diacylglycerol--glycerol-3-phosphate 3-phosphatidyltransferase, mitochondrial (Pgs1, Q8R4R7); Phosphatidylglycerophosphatase and protein-tyrosine phosphatase 1 (Ptpmt1, Q66GT5); Phosphatidylglycerophosphatase and protein-tyrosine phosphatase 1 (Ptpmt1, Q9D622); Glycerol-3-phosphate acyltransferase; Cardiolipin synthase

Genes in the diagram
Gpam, Crls1

Metabolites
Coenzyme A; Cytidine monophosphate; Cytidine triphosphate; Dihydroxyacetone phosphate; Glycerol 3-phosphate; Heneicosanoyl-CoA; Hydrogen Ion; LysoPA(8:0/0:0); NAD; NADH; Octanoyl-CoA; PA(8:0/21:0); PG(16:0/16:0); Phosphate; Pyrophosphate; Water

Summary
Cardiolipin (CL) is an important component of the inner mitochondrial membrane where it constitutes about 20% of the total lipid composition. It is essential for the optimal function of numerous enzymes that are involved in mitochondrial energy metabolism (Wikipedia). Cardiolipin biosynthesis occurs mainly in the mitochondria, but there also exists an alternative synthesis route for CDP-diacylglycerol that takes place in the endoplasmic reticulum. This second route may supplement this pathway. All membrane-localized enzymes are coloured dark green in the image. First, dihydroxyacetone phosphate (or glycerone phosphate) from glycolysis is used by the cytosolic enzyme glycerol-3-phosphate dehydrogenase [NAD(+)] to synthesize sn-glycerol 3-phosphate. Second, the mitochondrial outer membrane enzyme glycerol-3-phosphate acyltransferase esterifies an acyl-group to the sn-1 position of sn-glycerol 3-phosphate to form 1-acyl-sn-glycerol 3-phosphate (lysophosphatidic acid or LPA). Third, the enzyme 1-acyl-sn-glycerol-3-phosphate acyltransferase converts LPA into phosphatidic acid (PA or 1,2-diacyl-sn-glycerol 3-phosphate) by esterifying an acyl-group to the sn-2 position of the glycerol backbone. PA is then transferred to the inner mitochondrial membrane to continue cardiolipin synthesis. Fourth, magnesium-dependent phosphatidate cytidylyltransferase catalyzes the conversion of PA into CDP-diacylglycerol. Fifth, CDP-diacylglycerol--glycerol-3-phosphate 3-phosphatidyltransferase synthesizes phosphatidylglycerophosphate (PGP). Sixth, phosphatidylglycerophosphatase and protein-tyrosine phosphatase dephosphorylates PGP to form phosphatidylglycerol (PG). Last, cardiolipin synthase catalyzes the synthesis of cardiolipin by transferring a phosphatidyl group from a second CDP-diacylglycerol to PG. It requires a divalent metal cation cofactor.

References
PMID 3027100, PMID 3755721, PMID 3015943, PMID 1721057, PMID 16682971, PMID 16141072